One subsystem of Pelotomaculum_0 (cgj-tang/MAMBO_MCMC_run), a genome-scale metabolic model of Pelotomaculum thermopropionicum SI: 10 reactions and 6 genes.
The model file names no subsystems; reactions are grouped by the subsystem or pathway that their identifiers have in BiGG, VMH, KEGG or MetaCyc, so a group may be only a fragment of its pathway.

1. acetyl CoA 3 methyl 2 oxobutanoate C acetyltransferase thioester hydrolysing carboxymethyl forming, EC 2.3.3.13, 4.1.3.12
   H2O + Acetyl-CoA + 3-Methyl-2-oxobutanoate -> CoA + H+ + 2-Isopropylmalate  (cytosol_0)
   Genes: fig|370438.4.peg.592

2. 2-Isopropylmalate hydro-lyase, EC 4.2.1.33
   2-Isopropylmalate <-> H2O + 2-Isopropylmaleate  (cytosol_0)
   Genes: (fig|370438.4.peg.594) or (fig|370438.4.peg.593) or ((fig|370438.4.peg.594) and (fig|370438.4.peg.593))

3. 3-Isopropylmalate hydro-lyase, EC 4.2.1.33
   3-Isopropylmalate <-> H2O + 2-Isopropylmaleate  (cytosol_0)
   Genes: (fig|370438.4.peg.594) or (fig|370438.4.peg.593) or ((fig|370438.4.peg.593) and (fig|370438.4.peg.594))

4. (S)-2-Aceto-2-hydroxybutanoate:NADP+ oxidoreductase (isomerizing), EC 1.1.1.86, 5.4.99.3
   2-Aceto-2-hydroxybutanoate <-> (R)-3-Hydroxy-3-methyl-2-oxopentanoate  (cytosol_0)
   Genes: (fig|370438.4.peg.590) or (fig|370438.4.peg.590)

5. 2 3 Dihydroxy 3 methylpentanoate NADP oxidoreductase isomerizing, EC 1.1.1.86
   NADP + 2,3-Dihydroxy-3-methylvalerate <-> NADPH + H+ + (R)-3-Hydroxy-3-methyl-2-oxopentanoate  (cytosol_0)
   Genes: (fig|370438.4.peg.590) or (fig|370438.4.peg.590)

6. 3-Isopropylmalate:NAD+ oxidoreductase, EC 1.1.1.85
   NAD + 3-Isopropylmalate <-> NADH + H+ + 2-isopropyl-3-oxosuccinate  (cytosol_0)
   Genes: (fig|370438.4.peg.595) or (fig|370438.4.peg.595)

7. 2-Oxo-4-methyl-3-carboxypentanoate decarboxylation
   H+ + 2-isopropyl-3-oxosuccinate -> CO2 + 4MOP  (cytosol_0)
   Genes: fig|370438.4.peg.595

8. 2 3 Dihydroxy 3 methylpentanoate hydro lyase, EC 4.2.1.9
   2,3-Dihydroxy-3-methylvalerate -> H2O + 3MOP  (cytosol_0)
   Genes: fig|370438.4.peg.587

9. 2R 3S 3 methylmalate NAD oxidoreductase, EC 1.1.1.85
   NADH + CO2 + 2-Oxobutyrate <-> NAD + D-erythro-3-Methylmalate  (cytosol_0)
   Genes: fig|370438.4.peg.595

10. 2 3 Dihydroxy 3 methylbutanoate NADP oxidoreductase isomerizing, EC 1.1.1.86
   NADP + 2,3-Dihydroxy-isovalerate <-> NADPH + H+ + 2-Oxo-3-hydroxyisovalerate  (cytosol_0)
   Genes: (fig|370438.4.peg.590) or (fig|370438.4.peg.590)

Subsystem: Valine, leucine and isoleucine biosynthesis